Pathway: Metabolic pathways - Bacillus velezensis UCMB5033 (part 1 of 8)
KEGG pathway bama01100
Organism: Bacillus velezensis UCMB5033 (Prokaryotes > Bacteria > Bacilli > Bacillus)
Derived from the reference map by orthology, which does not show that the pathway is active here.
Class: Pathway map

Fatty acid biosynthesis, elongation (module M00083, complete in this genome):
Step 1: Acetyl-[acyl-carrier protein] + Malonyl-[acyl-carrier protein] <=> Acetoacetyl-[acp]. Acetyl-[acyl-carrier protein] + Malonyl-[acyl-carrier protein] <=> Acetoacetyl-[acp] + CO2 + Acyl-carrier protein (R04355, EC 2.3.1.179). Catalysed by 3-oxoacyl-[acyl-carrier-protein] synthase II: RBAU_0560, fabF (RBAU_1094).
Step 2: Acetoacetyl-[acp] <=> (3R)-3-Hydroxybutanoyl-[acyl-carrier protein]. (3R)-3-Hydroxybutanoyl-[acyl-carrier protein] + NADP+ <=> Acetoacetyl-[acp] + NADPH + H+ (R04533, EC 1.1.1.100). Catalysed by 3-oxoacyl-[acyl-carrier protein] reductase: fabG (RBAU_1550), ymfI (RBAU_1649), RBAU_2341, ytkK (RBAU_2775).
Step 3: (3R)-3-Hydroxybutanoyl-[acyl-carrier protein] <=> But-2-enoyl-[acyl-carrier protein]. (3R)-3-Hydroxybutanoyl-[acyl-carrier protein] <=> But-2-enoyl-[acyl-carrier protein] + H2O (R04428, EC 4.2.1.59). Catalysed by 3-hydroxyacyl-[acyl-carrier-protein] dehydratase: fabZ (RBAU_3491).
Step 4: But-2-enoyl-[acyl-carrier protein] <=> Butyryl-[acp]. Butyryl-[acp] + NAD+ <=> But-2-enoyl-[acyl-carrier protein] + NADH + H+ (R04429, EC 1.3.1.9). Catalysed by enoyl-[acyl-carrier protein] reductase I: fabI (RBAU_1135). Alternatively: Butyryl-[acp] + NADP+ <=> But-2-enoyl-[acyl-carrier protein] + NADPH + H+ (R04430, EC 1.3.1.10, 1.3.1.104). Catalysed by enoyl-[acyl-carrier protein] reductase I: fabI; enoyl-[acyl-carrier protein] reductase III: fabL (RBAU_0847).
Step 5: Butyryl-[acp] + Malonyl-[acyl-carrier protein] <=> 3-Oxohexanoyl-[acp]. Butyryl-[acp] + Malonyl-[acyl-carrier protein] <=> 3-Oxohexanoyl-[acp] + CO2 + Acyl-carrier protein (R04952, EC 2.3.1.179). Catalysed by 3-oxoacyl-[acyl-carrier-protein] synthase II: RBAU_0560, fabF.
Step 6: 3-Oxohexanoyl-[acp] <=> (3R)-3-Hydroxyhexanoyl-[acyl-carrier protein]. (3R)-3-Hydroxyhexanoyl-[acyl-carrier protein] + NADP+ <=> 3-Oxohexanoyl-[acp] + NADPH + H+ (R04953, EC 1.1.1.100). Catalysed by 3-oxoacyl-[acyl-carrier protein] reductase: fabG, ymfI, RBAU_2341, ytkK.
Step 7: (3R)-3-Hydroxyhexanoyl-[acyl-carrier protein] <=> trans-Hex-2-enoyl-[acp]. (3R)-3-Hydroxyhexanoyl-[acyl-carrier protein] <=> trans-Hex-2-enoyl-[acp] + H2O (R04954, EC 4.2.1.59). Catalysed by 3-hydroxyacyl-[acyl-carrier-protein] dehydratase: fabZ.
Step 8: trans-Hex-2-enoyl-[acp] <=> Hexanoyl-[acp]. Hexanoyl-[acp] + NAD+ <=> trans-Hex-2-enoyl-[acp] + NADH + H+ (R04955, EC 1.3.1.9). Catalysed by enoyl-[acyl-carrier protein] reductase I: fabI. Alternatively: Hexanoyl-[acp] + NADP+ <=> trans-Hex-2-enoyl-[acp] + NADPH + H+ (R04956, EC 1.3.1.10, 1.3.1.104). Catalysed by enoyl-[acyl-carrier protein] reductase I: fabI; enoyl-[acyl-carrier protein] reductase III: fabL.
Step 9: Hexanoyl-[acp] + Malonyl-[acyl-carrier protein] <=> 3-Oxooctanoyl-[acp]. Hexanoyl-[acp] + Malonyl-[acyl-carrier protein] <=> 3-Oxooctanoyl-[acp] + CO2 + Acyl-carrier protein (R04957, EC 2.3.1.179). Catalysed by 3-oxoacyl-[acyl-carrier-protein] synthase II: RBAU_0560, fabF.
Step 10: 3-Oxooctanoyl-[acp] <=> (3R)-3-Hydroxyoctanoyl-[acyl-carrier protein]. (3R)-3-Hydroxyoctanoyl-[acyl-carrier protein] + NADP+ <=> 3-Oxooctanoyl-[acp] + NADPH + H+ (R04536, EC 1.1.1.100). Catalysed by 3-oxoacyl-[acyl-carrier protein] reductase: fabG, ymfI, RBAU_2341, ytkK.
Step 11: (3R)-3-Hydroxyoctanoyl-[acyl-carrier protein] <=> trans-Oct-2-enoyl-[acp]. (3R)-3-Hydroxyoctanoyl-[acyl-carrier protein] <=> trans-Oct-2-enoyl-[acp] + H2O (R04537, EC 4.2.1.59). Catalysed by 3-hydroxyacyl-[acyl-carrier-protein] dehydratase: fabZ.
Step 12: trans-Oct-2-enoyl-[acp] <=> Octanoyl-[acp]. Octanoyl-[acp] + NAD+ <=> trans-Oct-2-enoyl-[acp] + NADH + H+ (R04958, EC 1.3.1.9). Catalysed by enoyl-[acyl-carrier protein] reductase I: fabI. Alternatively: Octanoyl-[acp] + NADP+ <=> trans-Oct-2-enoyl-[acp] + NADPH + H+ (R04959, EC 1.3.1.10, 1.3.1.104). Catalysed by enoyl-[acyl-carrier protein] reductase I: fabI; enoyl-[acyl-carrier protein] reductase III: fabL.
Step 13: Octanoyl-[acp] + Malonyl-[acyl-carrier protein] <=> 3-Oxodecanoyl-[acp]. Octanoyl-[acp] + Malonyl-[acyl-carrier protein] <=> 3-Oxodecanoyl-[acp] + CO2 + Acyl-carrier protein (R04960, EC 2.3.1.179). Catalysed by 3-oxoacyl-[acyl-carrier-protein] synthase II: RBAU_0560, fabF.
Step 14: 3-Oxodecanoyl-[acp] <=> (3R)-3-Hydroxydecanoyl-[acyl-carrier protein]. (3R)-3-Hydroxydecanoyl-[acyl-carrier protein] + NADP+ <=> 3-Oxodecanoyl-[acp] + NADPH (R04534, EC 1.1.1.100). Catalysed by 3-oxoacyl-[acyl-carrier protein] reductase: fabG, ymfI, RBAU_2341, ytkK.
Step 15: (3R)-3-Hydroxydecanoyl-[acyl-carrier protein] <=> trans-Dec-2-enoyl-[acp]. (3R)-3-Hydroxydecanoyl-[acyl-carrier protein] <=> trans-Dec-2-enoyl-[acp] + H2O (R04535, EC 4.2.1.59). Catalysed by 3-hydroxyacyl-[acyl-carrier-protein] dehydratase: fabZ.
Step 16: trans-Dec-2-enoyl-[acp] <=> Decanoyl-[acp]. Decanoyl-[acp] + NAD+ <=> trans-Dec-2-enoyl-[acp] + NADH + H+ (R04961, EC 1.3.1.9). Catalysed by enoyl-[acyl-carrier protein] reductase I: fabI. Alternatively: Decanoyl-[acp] + NADP+ <=> trans-Dec-2-enoyl-[acp] + NADPH + H+ (R04962, EC 1.3.1.10, 1.3.1.104). Catalysed by enoyl-[acyl-carrier protein] reductase I: fabI; enoyl-[acyl-carrier protein] reductase III: fabL.
Step 17: Decanoyl-[acp] + Malonyl-[acyl-carrier protein] <=> 3-Oxododecanoyl-[acp]. Decanoyl-[acp] + Malonyl-[acyl-carrier protein] <=> 3-Oxododecanoyl-[acp] + CO2 + Acyl-carrier protein (R04963, EC 2.3.1.179). Catalysed by 3-oxoacyl-[acyl-carrier-protein] synthase II: RBAU_0560, fabF.
Step 18: 3-Oxododecanoyl-[acp] <=> (3R)-3-Hydroxydodecanoyl-[acyl-carrier protein]. (3R)-3-Hydroxydodecanoyl-[acyl-carrier protein] + NADP+ <=> 3-Oxododecanoyl-[acp] + NADPH + H+ (R04964, EC 1.1.1.100). Catalysed by 3-oxoacyl-[acyl-carrier protein] reductase: fabG, ymfI, RBAU_2341, ytkK.
Step 19: (3R)-3-Hydroxydodecanoyl-[acyl-carrier protein] <=> trans-Dodec-2-enoyl-[acp]. (3R)-3-Hydroxydodecanoyl-[acyl-carrier protein] <=> trans-Dodec-2-enoyl-[acp] + H2O (R04965, EC 4.2.1.59). Catalysed by 3-hydroxyacyl-[acyl-carrier-protein] dehydratase: fabZ.
Step 20: trans-Dodec-2-enoyl-[acp] <=> Dodecanoyl-[acyl-carrier protein]. Dodecanoyl-[acyl-carrier protein] + NAD+ <=> trans-Dodec-2-enoyl-[acp] + NADH + H+ (R04724, EC 1.3.1.9). Catalysed by enoyl-[acyl-carrier protein] reductase I: fabI. Alternatively: Dodecanoyl-[acyl-carrier protein] + NADP+ <=> trans-Dodec-2-enoyl-[acp] + NADPH + H+ (R04725, EC 1.3.1.10, 1.3.1.104). Catalysed by enoyl-[acyl-carrier protein] reductase I: fabI; enoyl-[acyl-carrier protein] reductase III: fabL.
Step 21: Dodecanoyl-[acyl-carrier protein] + Malonyl-[acyl-carrier protein] <=> 3-Oxotetradecanoyl-[acp]. Dodecanoyl-[acyl-carrier protein] + Malonyl-[acyl-carrier protein] <=> 3-Oxotetradecanoyl-[acp] + CO2 + Acyl-carrier protein (R04726, EC 2.3.1.179). Catalysed by 3-oxoacyl-[acyl-carrier-protein] synthase II: RBAU_0560, fabF.
Step 22: 3-Oxotetradecanoyl-[acp] <=> (3R)-3-Hydroxytetradecanoyl-[acyl-carrier protein]. (3R)-3-Hydroxytetradecanoyl-[acyl-carrier protein] + NADP+ <=> 3-Oxotetradecanoyl-[acp] + NADPH + H+ (R04566, EC 1.1.1.100). Catalysed by 3-oxoacyl-[acyl-carrier protein] reductase: fabG, ymfI, RBAU_2341, ytkK.
Step 23: (3R)-3-Hydroxytetradecanoyl-[acyl-carrier protein] <=> trans-Tetradec-2-enoyl-[acp]. (3R)-3-Hydroxytetradecanoyl-[acyl-carrier protein] <=> trans-Tetradec-2-enoyl-[acp] + H2O (R04568, EC 4.2.1.59). Catalysed by 3-hydroxyacyl-[acyl-carrier-protein] dehydratase: fabZ.
Step 24: trans-Tetradec-2-enoyl-[acp] <=> Tetradecanoyl-[acp]. Tetradecanoyl-[acp] + NAD+ <=> trans-Tetradec-2-enoyl-[acp] + NADH + H+ (R04966, EC 1.3.1.9). Catalysed by enoyl-[acyl-carrier protein] reductase I: fabI. Alternatively: Tetradecanoyl-[acp] + NADP+ <=> trans-Tetradec-2-enoyl-[acp] + NADPH + H+ (R04967, EC 1.3.1.10, 1.3.1.104). Catalysed by enoyl-[acyl-carrier protein] reductase I: fabI; enoyl-[acyl-carrier protein] reductase III: fabL.
Step 25: Tetradecanoyl-[acp] + Malonyl-[acyl-carrier protein] <=> 3-Oxohexadecanoyl-[acp]. Tetradecanoyl-[acp] + Malonyl-[acyl-carrier protein] <=> 3-Oxohexadecanoyl-[acp] + CO2 + Acyl-carrier protein (R04968, EC 2.3.1.179). Catalysed by 3-oxoacyl-[acyl-carrier-protein] synthase II: RBAU_0560, fabF.
Step 26: 3-Oxohexadecanoyl-[acp] <=> (3R)-3-Hydroxypalmitoyl-[acyl-carrier protein]. (3R)-3-Hydroxypalmitoyl-[acyl-carrier protein] + NADP+ <=> 3-Oxohexadecanoyl-[acp] + NADPH + H+ (R04543, EC 1.1.1.100). Catalysed by 3-oxoacyl-[acyl-carrier protein] reductase: fabG, ymfI, RBAU_2341, ytkK.
Step 27: (3R)-3-Hydroxypalmitoyl-[acyl-carrier protein] <=> trans-Hexadec-2-enoyl-[acp]. (3R)-3-Hydroxypalmitoyl-[acyl-carrier protein] <=> trans-Hexadec-2-enoyl-[acp] + H2O (R04544, EC 4.2.1.59). Catalysed by 3-hydroxyacyl-[acyl-carrier-protein] dehydratase: fabZ.
Step 28: trans-Hexadec-2-enoyl-[acp] <=> Hexadecanoyl-[acp]. Hexadecanoyl-[acp] + NAD+ <=> trans-Hexadec-2-enoyl-[acp] + NADH + H+ (R04969, EC 1.3.1.9). Catalysed by enoyl-[acyl-carrier protein] reductase I: fabI. Alternatively: Hexadecanoyl-[acp] + NADP+ <=> trans-Hexadec-2-enoyl-[acp] + NADPH + H+ (R04970, EC 1.3.1.10, 1.3.1.104). Catalysed by enoyl-[acyl-carrier protein] reductase I: fabI; enoyl-[acyl-carrier protein] reductase III: fabL.

Tetrahydrofolate biosynthesis, GTP => THF (module M00126, complete in this genome):
Step 1: GTP <=> Formamidopyrimidine nucleoside triphosphate. GTP + H2O <=> Formamidopyrimidine nucleoside triphosphate (R00428, EC 3.5.4.16). Catalysed by GTP cyclohydrolase IA: folEA (RBAU_2233).
Step 2: Formamidopyrimidine nucleoside triphosphate <=> 2,5-Diaminopyrimidine nucleoside triphosphate. Formamidopyrimidine nucleoside triphosphate + H2O <=> 2,5-Diaminopyrimidine nucleoside triphosphate + Formate (R05046, EC 3.5.4.16). Catalysed by GTP cyclohydrolase IA: folEA.
Step 3: 2,5-Diaminopyrimidine nucleoside triphosphate <=> 2,5-Diamino-6-(5'-triphosphoryl-3',4'-trihydroxy-2'-oxopentyl)-amino-4-oxopyrimidine (R05048, EC 3.5.4.16). Catalysed by GTP cyclohydrolase IA: folEA.
Step 4: 2,5-Diamino-6-(5'-triphosphoryl-3',4'-trihydroxy-2'-oxopentyl)-amino-4-oxopyrimidine <=> 7,8-Dihydroneopterin 3'-triphosphate. 7,8-Dihydroneopterin 3'-triphosphate + H2O <=> 2,5-Diamino-6-(5'-triphosphoryl-3',4'-trihydroxy-2'-oxopentyl)-amino-4-oxopyrimidine (R04639, EC 3.5.4.16). Catalysed by GTP cyclohydrolase IA: folEA.
Step 5: 7,8-Dihydroneopterin 3'-triphosphate <=> Dihydroneopterin phosphate. Reaction R04638. No gene is listed for this step.
Step 6: Dihydroneopterin phosphate <=> 7,8-Dihydroneopterin. Reaction R04621. No gene is listed for this step.
* Alternative to steps 5-6: 7,8-Dihydroneopterin 3'-triphosphate <=> 7,8-Dihydroneopterin. 7,8-Dihydroneopterin 3'-triphosphate + 3 H2O <=> 7,8-Dihydroneopterin + 3 Orthophosphate (R04620, EC 3.1.3.1). Catalysed by alkaline phosphatase: phoA (RBAU_0930); alkaline phosphatase D: phoD (RBAU_0265).
Step 7: 7,8-Dihydroneopterin <=> 6-(Hydroxymethyl)-7,8-dihydropterin. 7,8-Dihydroneopterin <=> Glycolaldehyde + 6-(Hydroxymethyl)-7,8-dihydropterin (R03504, EC 4.1.2.25). Catalysed by 7,8-dihydroneopterin aldolase/epimerase/oxygenase: folB (RBAU_0083).
Step 8: 6-(Hydroxymethyl)-7,8-dihydropterin <=> 6-Hydroxymethyl-7,8-dihydropterin diphosphate. ATP + 6-(Hydroxymethyl)-7,8-dihydropterin <=> AMP + 6-Hydroxymethyl-7,8-dihydropterin diphosphate (R03503, EC 2.7.6.3). Catalysed by 2-amino-4-hydroxy-6-hydroxymethyldihydropteridine diphosphokinase: folK (RBAU_0084).
Step 9: From the product of step 7: 6-(Hydroxymethyl)-7,8-dihydropterin <=> Dihydropteroate. 6-(Hydroxymethyl)-7,8-dihydropterin + 4-Aminobenzoate <=> Dihydropteroate + H2O (R03066, EC 2.5.1.15). Catalysed by dihydropteroate synthase: folP (RBAU_0082).
Step 10: From the product of step 8: 6-Hydroxymethyl-7,8-dihydropterin diphosphate <=> Dihydropteroate. 6-Hydroxymethyl-7,8-dihydropterin diphosphate + 4-Aminobenzoate <=> Diphosphate + Dihydropteroate (R03067, EC 2.5.1.15). Catalysed by dihydropteroate synthase: folP.
Step 11: Dihydropteroate <=> Dihydrofolate. ATP + Dihydropteroate + L-Glutamate <=> ADP + Orthophosphate + Dihydrofolate (R02237, EC 6.3.2.12, 6.3.2.17). Catalysed by dihydrofolate synthase / folylpolyglutamate synthase: folC (RBAU_2651).
Step 12: Dihydrofolate <=> Tetrahydrofolate. Tetrahydrofolate + NAD+ <=> Dihydrofolate + NADH + H+ (R00936, EC 1.5.1.3). Catalysed by dihydrofolate reductase: dfrA (RBAU_1960), RBAU_2005. Alternatively: Tetrahydrofolate + NADP+ <=> Dihydrofolate + NADPH + H+ (R00939, EC 1.5.1.3). Catalysed by dihydrofolate reductase: dfrA, RBAU_2005.

De novo purine biosynthesis, PRPP + glutamine => IMP (module M00048, complete in this genome):
Step 1: 5-Phospho-alpha-D-ribose 1-diphosphate + L-Glutamine <=> 5-Phosphoribosylamine. 5-Phosphoribosylamine + Diphosphate + L-Glutamate <=> L-Glutamine + 5-Phospho-alpha-D-ribose 1-diphosphate + H2O (R01072, EC 2.4.2.14). Catalysed by amidophosphoribosyltransferase: purF (RBAU_0669).
Step 2: 5-Phosphoribosylamine <=> 5'-Phosphoribosylglycinamide. ATP + 5-Phosphoribosylamine + Glycine <=> ADP + Orthophosphate + 5'-Phosphoribosylglycinamide (R04144, EC 6.3.4.13). Catalysed by phosphoribosylamine---glycine ligase: purD (RBAU_0673).
Step 3: 5'-Phosphoribosylglycinamide <=> 5'-Phosphoribosyl-N-formylglycinamide. 10-Formyltetrahydrofolate + 5'-Phosphoribosylglycinamide <=> Tetrahydrofolate + 5'-Phosphoribosyl-N-formylglycinamide (R04325, EC 2.1.2.2). Catalysed by phosphoribosylglycinamide formyltransferase 1: purN (RBAU_0671). Alternatively: Formate + ATP + 5'-Phosphoribosylglycinamide <=> ADP + Orthophosphate + 5'-Phosphoribosyl-N-formylglycinamide (R06974, EC 6.3.1.21). Catalysed by phosphoribosylglycinamide formyltransferase 2: purT (RBAU_0240).
Step 4: 5'-Phosphoribosyl-N-formylglycinamide <=> 2-(Formamido)-N1-(5'-phosphoribosyl)acetamidine. ATP + 5'-Phosphoribosyl-N-formylglycinamide + L-Glutamine + H2O <=> ADP + Orthophosphate + 2-(Formamido)-N1-(5'-phosphoribosyl)acetamidine + L-Glutamate (R04463, EC 6.3.5.3). Catalysed by phosphoribosylformylglycinamidine synthase subunit PurS: purS (RBAU_0666); phosphoribosylformylglycinamidine synthase subunit PurQ / glutaminase: purQ (RBAU_0667); phosphoribosylformylglycinamidine synthase subunit PurL: purL (RBAU_0668).
Step 5: 2-(Formamido)-N1-(5'-phosphoribosyl)acetamidine <=> Aminoimidazole ribotide. ATP + 2-(Formamido)-N1-(5'-phosphoribosyl)acetamidine <=> ADP + Orthophosphate + Aminoimidazole ribotide (R04208, EC 6.3.3.1). Catalysed by phosphoribosylformylglycinamidine cyclo-ligase: purM (RBAU_0670).
Step 6: Aminoimidazole ribotide <=> 5-Carboxyamino-1-(5-phospho-D-ribosyl)imidazole. ATP + Aminoimidazole ribotide + HCO3- <=> ADP + Orthophosphate + 5-Carboxyamino-1-(5-phospho-D-ribosyl)imidazole (R07404, EC 6.3.4.18). Catalysed by 5-(carboxyamino)imidazole ribonucleotide synthase: purK (RBAU_0663).
Step 7: 5-Carboxyamino-1-(5-phospho-D-ribosyl)imidazole <=> 1-(5-Phospho-D-ribosyl)-5-amino-4-imidazolecarboxylate (R07405, EC 5.4.99.18). Catalysed by 5-(carboxyamino)imidazole ribonucleotide mutase: purE (RBAU_0662).
Step 8: 1-(5-Phospho-D-ribosyl)-5-amino-4-imidazolecarboxylate <=> 1-(5'-Phosphoribosyl)-5-amino-4-(N-succinocarboxamide)-imidazole. ATP + 1-(5-Phospho-D-ribosyl)-5-amino-4-imidazolecarboxylate + L-Aspartate <=> ADP + Orthophosphate + 1-(5'-Phosphoribosyl)-5-amino-4-(N-succinocarboxamide)-imidazole (R04591, EC 6.3.2.6). Catalysed by phosphoribosylaminoimidazole-succinocarboxamide synthase: purC (RBAU_0665).
Step 9: 1-(5'-Phosphoribosyl)-5-amino-4-(N-succinocarboxamide)-imidazole <=> 1-(5'-Phosphoribosyl)-5-amino-4-imidazolecarboxamide. 1-(5'-Phosphoribosyl)-5-amino-4-(N-succinocarboxamide)-imidazole <=> Fumarate + 1-(5'-Phosphoribosyl)-5-amino-4-imidazolecarboxamide (R04559, EC 4.3.2.2). Catalysed by adenylosuccinate lyase: purB (RBAU_0664).
Step 10: 1-(5'-Phosphoribosyl)-5-amino-4-imidazolecarboxamide <=> 1-(5'-Phosphoribosyl)-5-formamido-4-imidazolecarboxamide. 10-Formyltetrahydrofolate + 1-(5'-Phosphoribosyl)-5-amino-4-imidazolecarboxamide <=> Tetrahydrofolate + 1-(5'-Phosphoribosyl)-5-formamido-4-imidazolecarboxamide (R04560, EC 2.1.2.3). Catalysed by phosphoribosylaminoimidazolecarboxamide formyltransferase / IMP cyclohydrolase: purH (RBAU_0672).
Step 11: 1-(5'-Phosphoribosyl)-5-formamido-4-imidazolecarboxamide <=> IMP. IMP + H2O <=> 1-(5'-Phosphoribosyl)-5-formamido-4-imidazolecarboxamide (R01127, EC 3.5.4.10). Catalysed by phosphoribosylaminoimidazolecarboxamide formyltransferase / IMP cyclohydrolase: purH.

Pentose phosphate pathway (Pentose phosphate cycle) (module M00004, complete in this genome):
Step 1: beta-D-Glucose 6-phosphate <=> D-Glucono-1,5-lactone 6-phosphate. beta-D-Glucose 6-phosphate + NADP+ <=> D-Glucono-1,5-lactone 6-phosphate + NADPH + H+ (R02736, EC 1.1.1.363, 1.1.1.49). Catalysed by glucose-6-phosphate 1-dehydrogenase: zwf (RBAU_2352). Alternatively: beta-D-Glucose 6-phosphate + NAD+ <=> D-Glucono-1,5-lactone 6-phosphate + NADH + H+ (R10907, EC 1.1.1.363). Catalysed by glucose-6-phosphate 1-dehydrogenase: zwf.
Step 2: D-Glucono-1,5-lactone 6-phosphate <=> 6-Phospho-D-gluconate. D-Glucono-1,5-lactone 6-phosphate + H2O <=> 6-Phospho-D-gluconate (R02035, EC 3.1.1.31). Catalysed by 6-phosphogluconolactonase: ykgB (RBAU_1263).
Step 3: 6-Phospho-D-gluconate <=> D-Ribulose 5-phosphate. 6-Phospho-D-gluconate + NADP+ <=> D-Ribulose 5-phosphate + CO2 + NADPH + H+ (R01528, EC 1.1.1.44). Catalysed by 6-phosphogluconate dehydrogenase: gndA (RBAU_2353). Alternatively: 6-Phospho-D-gluconate + NAD+ <=> D-Ribulose 5-phosphate + CO2 + NADH + H+ (R10221, EC 1.1.1.343). Catalysed by 6-phosphogluconate dehydrogenase: gndA.
Step 4: D-Ribulose 5-phosphate <=> D-Xylulose 5-phosphate (R01529, EC 5.1.3.1). Catalysed by ribulose-phosphate 3-epimerase: rpe (RBAU_1538).
Step 5: From the product of step 3: D-Ribulose 5-phosphate <=> D-Ribose 5-phosphate. D-Ribose 5-phosphate <=> D-Ribulose 5-phosphate (R01056, EC 5.3.1.6). Catalysed by ribose 5-phosphate isomerase B: ywlF (RBAU_3544).
Step 6: D-Ribose 5-phosphate + D-Xylulose 5-phosphate <=> Sedoheptulose 7-phosphate + D-Glyceraldehyde 3-phosphate. Sedoheptulose 7-phosphate + D-Glyceraldehyde 3-phosphate <=> D-Ribose 5-phosphate + D-Xylulose 5-phosphate (R01641, EC 2.2.1.1). Catalysed by transketolase: tkt (RBAU_1746).
Step 7: Sedoheptulose 7-phosphate + D-Glyceraldehyde 3-phosphate <=> D-Erythrose 4-phosphate + D-Fructose 6-phosphate (R08575, EC 2.2.1.2). Catalysed by transaldolase: ywjH (RBAU_3563).
Step 8: D-Erythrose 4-phosphate + D-Xylulose 5-phosphate <=> D-Fructose 6-phosphate + D-Glyceraldehyde 3-phosphate. D-Fructose 6-phosphate + D-Glyceraldehyde 3-phosphate <=> D-Erythrose 4-phosphate + D-Xylulose 5-phosphate (R01067, EC 2.2.1.1). Catalysed by transketolase: tkt.
Step 9: D-Fructose 6-phosphate <=> alpha-D-Glucose 6-phosphate. alpha-D-Glucose 6-phosphate <=> D-Fructose 6-phosphate (R13199, EC 5.3.1.9). Catalysed by glucose-6-phosphate isomerase: pgi (RBAU_2970).
Step 10: alpha-D-Glucose 6-phosphate <=> beta-D-Glucose 6-phosphate (R02739, EC 5.3.1.9). Catalysed by glucose-6-phosphate isomerase: pgi.

Citrate cycle (TCA cycle, Krebs cycle) (module M00009, complete in this genome):
Step 1: Acetyl-CoA + Oxaloacetate <=> Citrate. Citrate + CoA <=> Acetyl-CoA + H2O + Oxaloacetate (R00351, EC 2.3.3.1, 2.3.3.5). Catalysed by citrate synthase: citA (RBAU_0933), mmgD (RBAU_2378); 2-methylcitrate synthase: citZ (RBAU_2756).
Step 2: Citrate <=> Isocitrate. Citrate <=> cis-Aconitate + H2O (R01325, EC 4.2.1.3). Catalysed by aconitate hydratase A / 2-methylisocitrate dehydratase: citB (RBAU_1757). Then: Isocitrate <=> cis-Aconitate + H2O (R01900, EC 4.2.1.3). Catalysed by aconitate hydratase A / 2-methylisocitrate dehydratase: citB. Alternatively: Citrate <=> Isocitrate (R01324, EC 4.2.1.3). Catalysed by aconitate hydratase A / 2-methylisocitrate dehydratase: citB.
Step 3: Isocitrate <=> 2-Oxoglutarate. Isocitrate + NADP+ <=> Oxalosuccinate + NADPH + H+ (R01899, EC 1.1.1.42). Catalysed by isocitrate dehydrogenase: icd (RBAU_2755). Then: Oxalosuccinate <=> 2-Oxoglutarate + CO2 (R00268, EC 1.1.1.42). Catalysed by isocitrate dehydrogenase: icd. Alternatively: Isocitrate + NADP+ <=> 2-Oxoglutarate + CO2 + NADPH + H+ (R00267, EC 1.1.1.42). Catalysed by isocitrate dehydrogenase: icd.
Step 4: 2-Oxoglutarate + Enzyme N6-(lipoyl)lysine => [Dihydrolipoyllysine-residue succinyltransferase] S-succinyldihydrolipoyllysine. 2-Oxoglutarate + Thiamin diphosphate <=> 3-Carboxy-1-hydroxypropyl-ThPP + CO2 (R00621, EC 1.2.4.2). Catalysed by 2-oxoglutarate dehydrogenase E1 component: odhA (RBAU_1882). Then: 3-Carboxy-1-hydroxypropyl-ThPP + Enzyme N6-(lipoyl)lysine <=> [Dihydrolipoyllysine-residue succinyltransferase] S-succinyldihydrolipoyllysine + Thiamin diphosphate (R03316, EC 1.2.4.2). Catalysed by 2-oxoglutarate dehydrogenase E1 component: odhA. Alternatively: 2-Oxoglutarate + Enzyme N6-(lipoyl)lysine <=> [Dihydrolipoyllysine-residue succinyltransferase] S-succinyldihydrolipoyllysine + CO2 (R01700, EC 1.2.4.2). Catalysed by 2-oxoglutarate dehydrogenase E1 component: odhA.
Step 5: [Dihydrolipoyllysine-residue succinyltransferase] S-succinyldihydrolipoyllysine => Succinyl-CoA + Enzyme N6-(dihydrolipoyl)lysine. Succinyl-CoA + Enzyme N6-(dihydrolipoyl)lysine <=> CoA + [Dihydrolipoyllysine-residue succinyltransferase] S-succinyldihydrolipoyllysine (R02570, EC 2.3.1.61). Catalysed by 2-oxoglutarate dehydrogenase E2 component (dihydrolipoamide succinyltransferase): odhB (RBAU_1881).
Step 6: Enzyme N6-(dihydrolipoyl)lysine <=> Enzyme N6-(lipoyl)lysine. Enzyme N6-(dihydrolipoyl)lysine + NAD+ <=> Enzyme N6-(lipoyl)lysine + NADH + H+ (R07618, EC 1.8.1.4). Catalysed by dihydrolipoyl dehydrogenase: acoL (RBAU_0808), pdhD (RBAU_1427), lpdV (RBAU_2370).
Step 7: Succinyl-CoA <=> Succinate. ATP + Succinate + CoA <=> ADP + Orthophosphate + Succinyl-CoA (R00405, EC 6.2.1.5). Catalysed by succinyl-CoA synthetase alpha subunit: sucD (RBAU_1569); succinyl-CoA synthetase beta subunit: sucC (RBAU_1568).
Step 8: Succinate <=> Fumarate. Quinone + Succinate <=> Hydroquinone + Fumarate (R02164, EC 1.3.5.1). Catalysed by succinate dehydrogenase flavoprotein subunit: sdhA (RBAU_2688); succinate dehydrogenase iron-sulfur subunit: sdhB (RBAU_2687); succinate dehydrogenase cytochrome b subunit: sdhC (RBAU_2689).
Step 9: Fumarate <=> (S)-Malate. (S)-Malate <=> Fumarate + H2O (R01082, EC 4.2.1.2). Catalysed by fumarate hydratase, class II: fumC (RBAU_3147).
Step 10: (S)-Malate <=> Oxaloacetate. (S)-Malate + NAD+ <=> Oxaloacetate + NADH + H+ (R00342, EC 1.1.1.37). Catalysed by malate dehydrogenase: mdh (RBAU_2754).

Valine/isoleucine biosynthesis, pyruvate => valine / 2-oxobutanoate => isoleucine (module M00019, complete in this genome):
Step 1: Pyruvate <=> (S)-2-Acetolactate. (S)-2-Acetolactate + CO2 <=> 2 Pyruvate (R00226, EC 2.2.1.6). Catalysed by acetolactate synthase I/II/III large subunit: ilvB (RBAU_2676), alsS (RBAU_3459); acetolactate synthase I/III small subunit: ilvH (RBAU_2675).
Step 2: (S)-2-Acetolactate <=> 3-Hydroxy-3-methyl-2-oxobutanoic acid (R05071, EC 1.1.1.86). Catalysed by ketol-acid reductoisomerase: ilvC (RBAU_2674).
Step 3: 3-Hydroxy-3-methyl-2-oxobutanoic acid => (R)-2,3-Dihydroxy-3-methylbutanoate. (R)-2,3-Dihydroxy-3-methylbutanoate + NADP+ <=> 3-Hydroxy-3-methyl-2-oxobutanoic acid + NADPH + H+ (R04440, EC 1.1.1.86). Catalysed by ketol-acid reductoisomerase: ilvC.
* Alternative to steps 2-3: (S)-2-Acetolactate => (R)-2,3-Dihydroxy-3-methylbutanoate. (R)-2,3-Dihydroxy-3-methylbutanoate + NADP+ <=> (S)-2-Acetolactate + NADPH + H+ (R04439, EC 1.1.1.86). Catalysed by ketol-acid reductoisomerase: ilvC.
Step 4: (R)-2,3-Dihydroxy-3-methylbutanoate <=> 3-Methyl-2-oxobutanoic acid. (R)-2,3-Dihydroxy-3-methylbutanoate <=> 3-Methyl-2-oxobutanoic acid + H2O (R04441, EC 4.2.1.9). Catalysed by dihydroxy-acid dehydratase: ilvD (RBAU_1965).
Step 5: 3-Methyl-2-oxobutanoic acid <=> L-Valine. L-Valine + 2-Oxoglutarate <=> 3-Methyl-2-oxobutanoic acid + L-Glutamate (R01214, EC 2.6.1.42). Catalysed by branched-chain amino acid aminotransferase: ilvE (RBAU_0248), ilvK (RBAU_3703).
Step 6: New starting compound: 2-Oxobutanoate <=> (S)-2-Aceto-2-hydroxybutanoate. Pyruvate + 2-Oxobutanoate <=> (S)-2-Aceto-2-hydroxybutanoate + CO2 (R08648, EC 2.2.1.6). Catalysed by acetolactate synthase I/II/III large subunit: ilvB, alsS; acetolactate synthase I/III small subunit: ilvH.
Step 7: (S)-2-Aceto-2-hydroxybutanoate <=> (R)-3-Hydroxy-3-methyl-2-oxopentanoate (R05069, EC 1.1.1.86). Catalysed by ketol-acid reductoisomerase: ilvC.
Step 8: (R)-3-Hydroxy-3-methyl-2-oxopentanoate => (R)-2,3-Dihydroxy-3-methylpentanoate. (R)-2,3-Dihydroxy-3-methylpentanoate + NADP+ <=> (R)-3-Hydroxy-3-methyl-2-oxopentanoate + NADPH + H+ (R05068, EC 1.1.1.86). Catalysed by ketol-acid reductoisomerase: ilvC.
Step 9: (R)-2,3-Dihydroxy-3-methylpentanoate <=> (S)-3-Methyl-2-oxopentanoic acid. (R)-2,3-Dihydroxy-3-methylpentanoate <=> (S)-3-Methyl-2-oxopentanoic acid + H2O (R05070, EC 4.2.1.9). Catalysed by dihydroxy-acid dehydratase: ilvD.
Step 10: (S)-3-Methyl-2-oxopentanoic acid <=> L-Isoleucine. L-Isoleucine + 2-Oxoglutarate <=> (S)-3-Methyl-2-oxopentanoic acid + L-Glutamate (R02199, EC 2.6.1.42). Catalysed by branched-chain amino acid aminotransferase: ilvE, ilvK.

Methionine salvage pathway (module M00034, complete in this genome):
Step 1: L-Methionine <=> S-Adenosyl-L-methionine. Orthophosphate + Diphosphate + S-Adenosyl-L-methionine <=> ATP + L-Methionine + H2O (R00177, EC 2.5.1.6). Catalysed by S-adenosylmethionine synthetase: metK (RBAU_2892).
Step 2: S-Adenosyl-L-methionine <=> S-Adenosylmethioninamine. S-Adenosyl-L-methionine + H+ <=> S-Adenosylmethioninamine + CO2 (R00178, EC 4.1.1.50). Catalysed by S-adenosylmethionine decarboxylase: speD (RBAU_2742).
Step 3: S-Adenosylmethioninamine <=> 5'-Methylthioadenosine. S-Adenosylmethioninamine + Putrescine <=> 5'-Methylthioadenosine + Spermidine (R01920, EC 2.5.1.16). Catalysed by spermidine synthase: speE (RBAU_3598).
Step 4: 5'-Methylthioadenosine <=> 5-Methylthio-D-ribose. 5'-Methylthioadenosine + H2O <=> Adenine + 5-Methylthio-D-ribose (R01401, EC 3.2.2.9). Catalysed by adenosylhomocysteine nucleosidase: mtnN (RBAU_2574).
Step 5: 5-Methylthio-D-ribose <=> S-Methyl-5-thio-D-ribose 1-phosphate. ATP + 5-Methylthio-D-ribose <=> ADP + S-Methyl-5-thio-D-ribose 1-phosphate (R04143, EC 2.7.1.100). Catalysed by 5-methylthioribose kinase: mtnK (RBAU_1312).
* Alternative to steps 4-5: 5'-Methylthioadenosine <=> S-Methyl-5-thio-D-ribose 1-phosphate. 5'-Methylthioadenosine + Orthophosphate <=> Adenine + S-Methyl-5-thio-D-ribose 1-phosphate (R01402, EC 2.4.2.28). Catalysed by purine-nucleoside/S-methyl-5'-thioadenosine phosphorylase / adenosine deaminase: ylmD (RBAU_1496).
Step 6: S-Methyl-5-thio-D-ribose 1-phosphate <=> S-Methyl-5-thio-D-ribulose 1-phosphate (R04420, EC 5.3.1.23). Catalysed by methylthioribose-1-phosphate isomerase: mtnA (RBAU_1311).
Step 7: S-Methyl-5-thio-D-ribulose 1-phosphate <=> 2,3-Diketo-5-methylthiopentyl-1-phosphate. S-Methyl-5-thio-D-ribulose 1-phosphate <=> 2,3-Diketo-5-methylthiopentyl-1-phosphate + H2O (R07392, EC 4.2.1.109). Catalysed by methylthioribulose-1-phosphate dehydratase: mtnB (RBAU_1317).
Step 8: 2,3-Diketo-5-methylthiopentyl-1-phosphate <=> 2-Hydroxy-3-keto-5-methylthiopentenyl-1-phosphate (R07393, EC 5.3.2.5). Catalysed by 2,3-diketo-5-methylthiopentyl-1-phosphate enolase: mtnW (RBAU_1315).
Step 9: 2-Hydroxy-3-keto-5-methylthiopentenyl-1-phosphate <=> 1,2-Dihydroxy-5-(methylthio)pent-1-en-3-one. 2-Hydroxy-3-keto-5-methylthiopentenyl-1-phosphate + H2O <=> 1,2-Dihydroxy-5-(methylthio)pent-1-en-3-one + Orthophosphate (R07394, EC 3.1.3.87). Catalysed by 2-hydroxy-3-keto-5-methylthiopentenyl-1-phosphate phosphatase: mtnX (RBAU_1316).
Step 10: 1,2-Dihydroxy-5-(methylthio)pent-1-en-3-one <=> 4-Methylthio-2-oxobutanoic acid. 1,2-Dihydroxy-5-(methylthio)pent-1-en-3-one + Oxygen <=> 4-Methylthio-2-oxobutanoic acid + Formate (R07364, EC 1.13.11.54). Catalysed by 1,2-dihydroxy-3-keto-5-methylthiopentene dioxygenase: mtnD (RBAU_1318).
Step 11: 4-Methylthio-2-oxobutanoic acid => L-Methionine. L-Glutamine + 4-Methylthio-2-oxobutanoic acid <=> 2-Oxoglutaramate + L-Methionine (R12507, EC 2.6.1.117). Catalysed by L-glutamine---4-(methylsulfanyl)-2-oxobutanoate aminotransferase: mtnE (RBAU_1314).
